Microbial metabolism in diverse environments - Neisseria weaveri
KEGG pathway nwe01120
Organism: Neisseria weaveri (Prokaryotes > Bacteria > Betaproteobacteria > Neisseria)
The steps and any description are KEGG's general ones. This genome's genes are matched to them by orthology.
Class: Pathway map

[Pentose phosphate pathway (Pentose phosphate cycle) (module M00004, complete in this genome)]
Step 1: beta-D-Glucose 6-phosphate <=> D-Glucono-1,5-lactone 6-phosphate. beta-D-Glucose 6-phosphate + NADP+ <=> D-Glucono-1,5-lactone 6-phosphate + NADPH + H+ (R02736, EC 1.1.1.363, 1.1.1.49). Catalysed by glucose-6-phosphate 1-dehydrogenase: zwf (SAMEA3174300_0207). Alternatively: beta-D-Glucose 6-phosphate + NAD+ <=> D-Glucono-1,5-lactone 6-phosphate + NADH + H+ (R10907, EC 1.1.1.363). Catalysed by glucose-6-phosphate 1-dehydrogenase: zwf.
Step 2: D-Glucono-1,5-lactone 6-phosphate <=> 6-Phospho-D-gluconate. D-Glucono-1,5-lactone 6-phosphate + H2O <=> 6-Phospho-D-gluconate (R02035, EC 3.1.1.31). Catalysed by 6-phosphogluconolactonase: pgl (SAMEA3174300_0208).
Step 3: 6-Phospho-D-gluconate <=> D-Ribulose 5-phosphate. 6-Phospho-D-gluconate + NADP+ <=> D-Ribulose 5-phosphate + CO2 + NADPH + H+ (R01528, EC 1.1.1.44). Catalysed by 6-phosphogluconate dehydrogenase: yqjI (SAMEA3174300_1762). Alternatively: 6-Phospho-D-gluconate + NAD+ <=> D-Ribulose 5-phosphate + CO2 + NADH + H+ (R10221, EC 1.1.1.343). Catalysed by 6-phosphogluconate dehydrogenase: yqjI.
Step 4: D-Ribulose 5-phosphate <=> D-Xylulose 5-phosphate (R01529, EC 5.1.3.1). Catalysed by ribulose-phosphate 3-epimerase: rpe (SAMEA3174300_0855).
Step 5: From the product of step 3: D-Ribulose 5-phosphate <=> D-Ribose 5-phosphate. D-Ribose 5-phosphate <=> D-Ribulose 5-phosphate (R01056, EC 5.3.1.6). Catalysed by ribose 5-phosphate isomerase A: rpiA (SAMEA3174300_1163).
Step 6: D-Ribose 5-phosphate + D-Xylulose 5-phosphate <=> Sedoheptulose 7-phosphate + D-Glyceraldehyde 3-phosphate. Sedoheptulose 7-phosphate + D-Glyceraldehyde 3-phosphate <=> D-Ribose 5-phosphate + D-Xylulose 5-phosphate (R01641, EC 2.2.1.1). Catalysed by transketolase: tktA (SAMEA3174300_1203).
Step 7: Sedoheptulose 7-phosphate + D-Glyceraldehyde 3-phosphate <=> D-Erythrose 4-phosphate + D-Fructose 6-phosphate (R08575, EC 2.2.1.2). Catalysed by transaldolase: tal (SAMEA3174300_0068).
Step 8: D-Erythrose 4-phosphate + D-Xylulose 5-phosphate <=> D-Fructose 6-phosphate + D-Glyceraldehyde 3-phosphate. D-Fructose 6-phosphate + D-Glyceraldehyde 3-phosphate <=> D-Erythrose 4-phosphate + D-Xylulose 5-phosphate (R01067, EC 2.2.1.1). Catalysed by transketolase: tktA.
Step 9: D-Fructose 6-phosphate <=> alpha-D-Glucose 6-phosphate. alpha-D-Glucose 6-phosphate <=> D-Fructose 6-phosphate (R13199, EC 5.3.1.9). Catalysed by glucose-6-phosphate isomerase: pgi2 (SAMEA3174300_1827).
Step 10: alpha-D-Glucose 6-phosphate <=> beta-D-Glucose 6-phosphate (R02739, EC 5.3.1.9). Catalysed by glucose-6-phosphate isomerase: pgi2.

[Methylcitrate cycle (module M00982, complete in this genome)]
Step 1: Oxaloacetate + Propanoyl-CoA <=> 2-Methylcitrate. 2-Methylcitrate + CoA <=> Propanoyl-CoA + Oxaloacetate + H2O (R00931, EC 2.3.3.5). Catalysed by 2-methylcitrate synthase: prpC (SAMEA3174300_1283).
Step 2: 2-Methylcitrate <=> 2-Methyl-trans-aconitate. 2-Methylcitrate <=> 2-Methyl-trans-aconitate + H2O (R11263, EC 4.2.1.117). Catalysed by 2-methylcitrate dehydratase (2-methyl-trans-aconitate forming): acnA (SAMEA3174300_1284).
Step 3: 2-Methyl-trans-aconitate <=> (Z)-But-2-ene-1,2,3-tricarboxylate (R11264, EC 5.3.3.-). Catalysed by 2-methylaconitate isomerase: prpF (SAMEA3174300_1350).
Step 4: (Z)-But-2-ene-1,2,3-tricarboxylate <=> (2S,3R)-3-Hydroxybutane-1,2,3-tricarboxylate. (2S,3R)-3-Hydroxybutane-1,2,3-tricarboxylate <=> (Z)-But-2-ene-1,2,3-tricarboxylate + H2O (R04425, EC 4.2.1.99). Catalysed by aconitate hydratase 2 / 2-methylisocitrate dehydratase: acnB (SAMEA3174300_1480).
Step 5: (2S,3R)-3-Hydroxybutane-1,2,3-tricarboxylate <=> Succinate. (2S,3R)-3-Hydroxybutane-1,2,3-tricarboxylate <=> Pyruvate + Succinate (R00409, EC 4.1.3.30). Catalysed by isocitrate/methylisocitrate lyase: prpB_2 (SAMEA3174300_1437); methylisocitrate lyase: prpB_1 (SAMEA3174300_1282).
Step 6: Succinate <=> Fumarate. Quinone + Succinate <=> Hydroquinone + Fumarate (R02164, EC 1.3.5.1). Catalysed by succinate dehydrogenase flavoprotein subunit: sdhA (SAMEA3174300_0884); succinate dehydrogenase iron-sulfur subunit: sdhB (SAMEA3174300_0883); succinate dehydrogenase cytochrome b subunit: sdhC (SAMEA3174300_0886); succinate dehydrogenase membrane anchor subunit: sdhD (SAMEA3174300_0885).
Step 7: Fumarate <=> (S)-Malate. (S)-Malate <=> Fumarate + H2O (R01082, EC 4.2.1.2). Catalysed by fumarate hydratase, class I: fumA (SAMEA3174300_1471); fumarate hydratase, class II: fumC (SAMEA3174300_1483).
Step 8: (S)-Malate <=> Oxaloacetate. (S)-Malate + NAD+ <=> Oxaloacetate + NADH + H+ (R00342, EC 1.1.1.37). Catalysed by malate dehydrogenase: mdh (SAMEA3174300_0887).

[Entner-Doudoroff pathway, glucose-6P => glyceraldehyde-3P + pyruvate (module M00008, complete in this genome)]
Step 1: beta-D-Glucose 6-phosphate <=> D-Glucono-1,5-lactone 6-phosphate. Reaction R02736 (zwf), as in step 1 of module M00004.
Step 2: D-Glucono-1,5-lactone 6-phosphate <=> 6-Phospho-D-gluconate. Reaction R02035 (pgl), as in step 2 of module M00004.
Step 3: 6-Phospho-D-gluconate <=> 2-Dehydro-3-deoxy-6-phospho-D-gluconate. 6-Phospho-D-gluconate <=> 2-Dehydro-3-deoxy-6-phospho-D-gluconate + H2O (R02036, EC 4.2.1.12). Catalysed by phosphogluconate dehydratase: ilvD_1 (SAMEA3174300_0206).
Step 4: 2-Dehydro-3-deoxy-6-phospho-D-gluconate <=> D-Glyceraldehyde 3-phosphate + Pyruvate (R05605, EC 4.1.2.14). Catalysed by 2-dehydro-3-deoxyphosphogluconate aldolase / (4S)-4-hydroxy-2-oxoglutarate aldolase: eda (SAMEA3174300_0205).

[Phosphate acetyltransferase-acetate kinase pathway, acetyl-CoA => acetate (module M00579, complete in this genome)]
Step 1: Acetyl-CoA <=> Acetyl phosphate. Acetyl-CoA + Orthophosphate <=> CoA + Acetyl phosphate (R00230, EC 2.3.1.8). Catalysed by phosphate acetyltransferase: pta (SAMEA3174300_1132).
Step 2: Acetyl phosphate <=> Acetate. ATP + Acetate <=> ADP + Acetyl phosphate (R00315, EC 2.7.2.1). Catalysed by acetate kinase: ackA_1 (SAMEA3174300_0730), ackA_2 (SAMEA3174300_1351).

[Reductive pentose phosphate cycle (Calvin cycle) (module M00165, partly present)]
Step 1: CO2 + D-Ribulose 1,5-bisphosphate <=> 3-Phospho-D-glycerate. Reaction R00024. No gene is listed for this step.
Step 2: 3-Phospho-D-glycerate <=> 3-Phospho-D-glyceroyl phosphate. ATP + 3-Phospho-D-glycerate <=> ADP + 3-Phospho-D-glyceroyl phosphate (R01512, EC 2.7.2.3). Catalysed by phosphoglycerate kinase: pgk (SAMEA3174300_1779).
Step 3: 3-Phospho-D-glyceroyl phosphate <=> D-Glyceraldehyde 3-phosphate. D-Glyceraldehyde 3-phosphate + Orthophosphate + NAD+ <=> 3-Phospho-D-glyceroyl phosphate + NADH + H+ (R01061, EC 1.2.1.12). Catalysed by glyceraldehyde 3-phosphate dehydrogenase (phosphorylating): gap1 (SAMEA3174300_1169).
Step 4: D-Glyceraldehyde 3-phosphate <=> Glycerone phosphate (R01015, EC 5.3.1.1). Catalysed by triosephosphate isomerase (TIM): tpiA (SAMEA3174300_1495).
Step 5: D-Glyceraldehyde 3-phosphate + Glycerone phosphate <=> D-Fructose 1,6-bisphosphate. D-Fructose 1,6-bisphosphate <=> Glycerone phosphate + D-Glyceraldehyde 3-phosphate (R01068, EC 4.1.2.13). Catalysed by fructose-bisphosphate aldolase, class II: fbaA (SAMEA3174300_1780).
Step 6: D-Fructose 1,6-bisphosphate <=> D-Fructose 6-phosphate. D-Fructose 1,6-bisphosphate + H2O <=> D-Fructose 6-phosphate + Orthophosphate (R00762, EC 3.1.3.11). Catalysed by fructose-1,6-bisphosphatase I: fbp_1 (SAMEA3174300_0536).
Step 7: D-Fructose 6-phosphate + D-Glyceraldehyde 3-phosphate <=> D-Erythrose 4-phosphate + D-Xylulose 5-phosphate. Reaction R01067 (tktA), as in step 8 of module M00004.
Step 8: D-Erythrose 4-phosphate + Glycerone phosphate <=> Sedoheptulose 1,7-bisphosphate. Sedoheptulose 1,7-bisphosphate <=> Glycerone phosphate + D-Erythrose 4-phosphate (R01829, EC 4.1.2.13). Catalysed by fructose-bisphosphate aldolase, class II: fbaA.
Step 9: From the product of step 7: D-Erythrose 4-phosphate + D-Fructose 6-phosphate <=> Sedoheptulose 7-phosphate + D-Glyceraldehyde 3-phosphate. Reaction R08575 (tal), as in step 7 of module M00004.
Step 10: From the product of step 8: Sedoheptulose 1,7-bisphosphate <=> Sedoheptulose 7-phosphate. Reaction R01845. No gene is listed for this step.
Step 11: Sedoheptulose 7-phosphate + D-Glyceraldehyde 3-phosphate <=> D-Ribose 5-phosphate + D-Xylulose 5-phosphate. Reaction R01641 (tktA), as in step 6 of module M00004.
Step 12: D-Ribose 5-phosphate <=> D-Ribulose 5-phosphate. Reaction R01056 (rpiA), as in step 5 of module M00004.
Step 13: From the product of step 11: D-Xylulose 5-phosphate <=> D-Ribulose 5-phosphate. Reaction R01529 (rpe), as in step 4 of module M00004.
Step 14: D-Ribulose 5-phosphate <=> D-Ribulose 1,5-bisphosphate. Reaction R01523. No gene is listed for this step.

[Reductive citrate cycle (Arnon-Buchanan cycle) (module M00173, partly present)]
Step 1: Acetyl-CoA <=> Pyruvate. Reaction R01196 or R10866. No gene is listed for this step.
Step 2: Pyruvate <=> Phosphoenolpyruvate. ATP + Pyruvate + H2O <=> AMP + Phosphoenolpyruvate + Orthophosphate (R00199, EC 2.7.9.2). Catalysed by pyruvate, water dikinase: ppsA (SAMEA3174300_0454).
Step 3: Phosphoenolpyruvate <=> Oxaloacetate. Orthophosphate + Oxaloacetate <=> H2O + Phosphoenolpyruvate + CO2 (R00345, EC 4.1.1.31). Catalysed by phosphoenolpyruvate carboxylase: ppc (SAMEA3174300_1524).
Step 4: Oxaloacetate <=> (S)-Malate. Reaction R00342 (mdh), as in step 8 of module M00982.
Step 5: (S)-Malate <=> Fumarate. Reaction R01082 (fumA, fumC), as in step 7 of module M00982.
Step 6: Fumarate <=> Succinate. Reaction R02164 (sdhA, sdhB, sdhC, sdhD), as in step 6 of module M00982.
Step 7: Succinate <=> Succinyl-CoA. Reaction R00405. No gene is listed for this step.
Step 8: Succinyl-CoA <=> 2-Oxoglutarate. Reaction R01197. No gene is listed for this step.
Step 9: 2-Oxoglutarate <=> Isocitrate. Isocitrate + NADP+ <=> 2-Oxoglutarate + CO2 + NADPH + H+ (R00267, EC 1.1.1.42). Catalysed by isocitrate dehydrogenase: icd (SAMEA3174300_0418).
Step 10: Isocitrate <=> cis-Aconitate. Isocitrate <=> cis-Aconitate + H2O (R01900, EC 4.2.1.3). Catalysed by aconitate hydratase 2 / 2-methylisocitrate dehydratase: acnB.
Step 11: cis-Aconitate <=> Citrate. Citrate <=> cis-Aconitate + H2O (R01325, EC 4.2.1.3). Catalysed by aconitate hydratase 2 / 2-methylisocitrate dehydratase: acnB.
Step 12: Citrate <=> (3S)-Citryl-CoA. Reaction R01322. No gene is listed for this step.
Step 13: (3S)-Citryl-CoA <=> Oxaloacetate + Acetyl-CoA. Reaction R00354. No gene is listed for this step.

[Formaldehyde assimilation, serine pathway (module M00346, partly present)]
Step 1: Glycine <=> L-Serine. 5,10-Methylenetetrahydrofolate + Glycine + H2O <=> Tetrahydrofolate + L-Serine (R00945, EC 2.1.2.1). Catalysed by glycine hydroxymethyltransferase: glyA (SAMEA3174300_1075).
Step 2: L-Serine <=> Hydroxypyruvate. Reaction R00588. No gene is listed for this step.
Step 3: Hydroxypyruvate <=> D-Glycerate. D-Glycerate + NAD+ <=> Hydroxypyruvate + NADH + H+ (R01388, EC 1.1.1.29). Catalysed by glycerate dehydrogenase: SAMEA3174300_1763.
Step 4: D-Glycerate <=> 2-Phospho-D-glycerate. D-Glycerate + ATP <=> 2-Phospho-D-glycerate + ADP (R08572, EC 2.7.1.165). Catalysed by glycerate 2-kinase: glxK (SAMEA3174300_0765).
Step 5: 2-Phospho-D-glycerate <=> Phosphoenolpyruvate. 2-Phospho-D-glycerate <=> Phosphoenolpyruvate + H2O (R00658, EC 4.2.1.11). Catalysed by enolase 1/2/3: eno (SAMEA3174300_1027).
Step 6: Phosphoenolpyruvate <=> Oxaloacetate. Reaction R00345 (ppc), as in step 3 of module M00173.
Step 7: Oxaloacetate <=> (S)-Malate. Reaction R00342 (mdh), as in step 8 of module M00982.
Step 8: (S)-Malate <=> L-Malyl-CoA. Reaction R01256. No gene is listed for this step.
Step 9: L-Malyl-CoA <=> Glyoxylate. Reaction R00473. No gene is listed for this step.
Step 10: Glyoxylate <=> Glycine. Reaction R00588. No gene is listed for this step.

[Further reactions]
* Acetyl-CoA <=> Malonyl-CoA. ATP + Acetyl-CoA + HCO3- <=> ADP + Orthophosphate + Malonyl-CoA (R00742, EC 6.4.1.2). Catalysed by acetyl-CoA carboxylase, biotin carboxylase subunit: accC (SAMEA3174300_0075); acetyl-CoA carboxylase carboxyl transferase subunit alpha: accA (SAMEA3174300_0508); acetyl-CoA carboxylase carboxyl transferase subunit beta: accD (SAMEA3174300_1146); acetyl-CoA carboxylase biotin carboxyl carrier protein: accB (SAMEA3174300_0076).
* Acetoacetyl-CoA <=> Acetyl-CoA. 2 Acetyl-CoA <=> CoA + Acetoacetyl-CoA (R00238, EC 2.3.1.9). Catalysed by acetyl-CoA C-acetyltransferase: thlA (SAMEA3174300_0902).
* Oxaloacetate + Acetyl-CoA <=> Citrate. Citrate + CoA <=> Acetyl-CoA + H2O + Oxaloacetate (R00351, EC 2.3.3.1, 2.3.3.5). Catalysed by citrate synthase: gltA (SAMEA3174300_0881); 2-methylcitrate synthase: prpC.
* Isocitrate <=> Oxalosuccinate. Isocitrate + NADP+ <=> Oxalosuccinate + NADPH + H+ (R01899, EC 1.1.1.42). Catalysed by isocitrate dehydrogenase: icd.
* Oxalosuccinate <=> 2-Oxoglutarate. Oxalosuccinate <=> 2-Oxoglutarate + CO2 (R00268, EC 1.1.1.42). Catalysed by isocitrate dehydrogenase: icd.
* 2-Oxoglutarate <=> L-Glutamate. L-Glutamate + NADP+ + H2O <=> 2-Oxoglutarate + Ammonia + NADPH + H+ (R00248, EC 1.4.1.4). Catalysed by glutamate dehydrogenase (NADP+): gdhA (SAMEA3174300_0379).
* 5-Oxopentanoate <=> Glutarate. 5-Oxopentanoate + NAD+ + H2O <=> Glutarate + NADH + H+ (R02401, EC 1.2.1.20). Catalysed by succinate-semialdehyde dehydrogenase / glutarate-semialdehyde dehydrogenase: gabD (SAMEA3174300_1400).
* L-Lysine <=> D-Lysine (R00460, EC 5.1.1.10). Catalysed by amino-acid racemase: ygeA (SAMEA3174300_0457).
* Formate + Tetrahydrofolate <=> 10-Formyltetrahydrofolate. Tetrahydrofolate + Formate + ATP <=> ADP + Orthophosphate + 10-Formyltetrahydrofolate (R00943, EC 6.3.4.3). Catalysed by formate--tetrahydrofolate ligase: fhs (SAMEA3174300_1717).
* 10-Formyltetrahydrofolate <=> 5,10-Methenyltetrahydrofolate. 5,10-Methenyltetrahydrofolate + H2O <=> 10-Formyltetrahydrofolate + H+ (R01655, EC 3.5.4.9). Catalysed by methylenetetrahydrofolate dehydrogenase (NADP+) / methenyltetrahydrofolate cyclohydrolase: folD (SAMEA3174300_2021).
* 5,10-Methenyltetrahydrofolate <=> 5,10-Methylenetetrahydrofolate. 5,10-Methylenetetrahydrofolate + NADP+ <=> 5,10-Methenyltetrahydrofolate + NADPH (R01220, EC 1.5.1.5). Catalysed by methylenetetrahydrofolate dehydrogenase (NADP+) / methenyltetrahydrofolate cyclohydrolase: folD.
* 5,10-Methylenetetrahydrofolate <=> 5-Methyltetrahydrofolate. 5-Methyltetrahydrofolate + NAD+ <=> 5,10-Methylenetetrahydrofolate + NADH + H+ (R07168, EC 1.5.1.54). Catalysed by methylenetetrahydrofolate reductase (NADH): metF (SAMEA3174300_0013).
* (2R)-3-Sulfolactate <=> 3-Sulfopyruvate. (2R)-3-Sulfolactate + NAD+ <=> 3-Sulfopyruvate + NADH + H+ (R07136, EC 1.1.1.37). Catalysed by malate dehydrogenase: mdh.
* L-Aspartate <=> 4-Phospho-L-aspartate. ATP + L-Aspartate <=> ADP + 4-Phospho-L-aspartate (R00480, EC 2.7.2.4). Catalysed by aspartate kinase: lysC (SAMEA3174300_1275).
* 4-Phospho-L-aspartate <=> L-Aspartate 4-semialdehyde. L-Aspartate 4-semialdehyde + Orthophosphate + NADP+ <=> 4-Phospho-L-aspartate + NADPH + H+ (R02291, EC 1.2.1.11). Catalysed by aspartate-semialdehyde dehydrogenase: asd (SAMEA3174300_0644).
* (S)-Malate <=> Pyruvate + CO2. (S)-Malate + NADP+ <=> Pyruvate + CO2 + NADPH + H+ (R00216, EC 1.1.1.40). Catalysed by malate dehydrogenase (oxaloacetate-decarboxylating)(NADP+): maeB (SAMEA3174300_0474).
* 2-Oxo-2,3-dihydrofuran-5-acetate <=> 3-Oxoadipate. 2-Oxo-2,3-dihydrofuran-5-acetate + H2O <=> 3-Oxoadipate (R02991, EC 3.1.1.24). Catalysed by 3-oxoadipate enol-lactonase: catD (SAMEA3174300_1278).
* Nitrite <=> Nitric oxide. Nitric oxide + H2O + Ferricytochrome c <=> Nitrite + Ferrocytochrome c + H+ (R00783, EC 1.7.2.1). Catalysed by nitrite reductase (NO-forming): aniA (SAMEA3174300_1210).
* Nitrite <=> Nitric oxide. Nitric oxide + H2O + Oxidized azurin <=> Nitrite + Reduced azurin + H+ (R00785, EC 1.7.2.1). Catalysed by nitrite reductase (NO-forming): aniA.
* Thiosulfate <=> Tetrathionate. 2 Thiosulfate + 2 Ferricytochrome c <=> Tetrathionate + 2 Ferrocytochrome c (R00029, EC 1.8.2.2). Catalysed by thiosulfate dehydrogenase: SAMEA3174300_0546.
* Nitric oxide <=> Nitrous oxide. 2 Nitric oxide + 2 Ferrocytochrome c + 2 H+ <=> Nitrous oxide + 2 Ferricytochrome c + H2O (R00294, EC 1.7.2.5). Catalysed by nitric oxide reductase subunit B: nor (SAMEA3174300_1211).
* Acetaldehyde <=> Acetate. Acetaldehyde + NAD+ + H2O <=> Acetate + NADH + H+ (R00710, EC 1.2.1.3). Catalysed by aldehyde dehydrogenase (NAD+): aldA_1 (SAMEA3174300_1081).
* Glycolaldehyde <=> Glycolate. Glycolaldehyde + NAD+ + H2O <=> Glycolate + NADH + H+ (R01333, EC 1.2.1.21). Catalysed by lactaldehyde dehydrogenase / glycolaldehyde dehydrogenase: aldA_2 (SAMEA3174300_1231).
* Glycolate <=> Glyoxylate. Glycolate + Oxygen <=> Glyoxylate + Hydrogen peroxide (R00475, EC 1.1.3.15). Catalysed by glycolate dehydrogenase FAD-linked subunit: SAMEA3174300_1202; glycolate dehydrogenase FAD-binding subunit: SAMEA3174300_1201; glycolate dehydrogenase iron-sulfur subunit: lutA_1 (SAMEA3174300_1200).
* Glycolate <=> Glyoxylate. Glycolate + Acceptor <=> Glyoxylate + Reduced acceptor (R00476, EC 1.1.99.14). Catalysed by glycolate dehydrogenase FAD-linked subunit: SAMEA3174300_1202; glycolate dehydrogenase FAD-binding subunit: SAMEA3174300_1201; glycolate dehydrogenase iron-sulfur subunit: lutA_1.
* Glycolate <=> Glyoxylate. Glycolate + NAD+ <=> Glyoxylate + NADH + H+ (R00717, EC 1.1.1.29). Catalysed by glycerate dehydrogenase: SAMEA3174300_1763.
* Succinate <=> Succinyl-CoA. Succinyl-CoA + Acetate <=> Acetyl-CoA + Succinate (R10343, EC 2.8.3.18). Catalysed by succinyl-CoA:acetate CoA-transferase: scpC (SAMEA3174300_0876).
* Fumarate + Acetoacetate <=> 4-Fumarylacetoacetate. Acetoacetate + Fumarate <=> 4-Fumarylacetoacetate + H2O (R01364, EC 3.7.1.2). Catalysed by fumarylacetoacetate (FAA) hydrolase: SAMEA3174300_0907.
* (S)-Malate <=> Glyoxylate. (S)-Malate + CoA <=> Acetyl-CoA + H2O + Glyoxylate (R00472, EC 2.3.3.9). Catalysed by malate synthase: glcB (SAMEA3174300_1199).
* Pyruvate <=> Phosphoenolpyruvate. ATP + Pyruvate <=> ADP + Phosphoenolpyruvate (R00200, EC 2.7.1.40). Catalysed by pyruvate kinase: pykA (SAMEA3174300_1637).
* Pyruvate <=> Acetyl-CoA. Pyruvate + CoA + NAD+ <=> Acetyl-CoA + CO2 + NADH + H+ (R00209, EC 1.2.1.104). Catalysed by pyruvate dehydrogenase E1 component: aceE (SAMEA3174300_0724); dihydrolipoyl dehydrogenase: lpdA (SAMEA3174300_0722), lpd (SAMEA3174300_0878), pdhD (SAMEA3174300_1369); pyruvate dehydrogenase E2 component (dihydrolipoyllysine-residue acetyltransferase): aceF (SAMEA3174300_0723).
* Succinate semialdehyde <=> Succinate. Succinate semialdehyde + NAD+ + H2O <=> Succinate + NADH + H+ (R00713, EC 1.2.1.16, 1.2.1.24). Catalysed by succinate-semialdehyde dehydrogenase / glutarate-semialdehyde dehydrogenase: gabD; succinate-semialdehyde dehydrogenase: sad (SAMEA3174300_0872).
* Succinate semialdehyde <=> Succinate. Succinate semialdehyde + NADP+ + H2O <=> Succinate + NADPH + H+ (R00714, EC 1.2.1.16, 1.2.1.79). Catalysed by succinate-semialdehyde dehydrogenase / glutarate-semialdehyde dehydrogenase: gabD; succinate-semialdehyde dehydrogenase: sad.
* 2-Oxoglutarate <=> Succinyl-CoA. 2-Oxoglutarate + CoA + NAD+ <=> Succinyl-CoA + CO2 + NADH + H+ (R08549, EC 1.2.1.105). Catalysed by 2-oxoglutarate dehydrogenase E1 component: sucA (SAMEA3174300_0880); dihydrolipoyl dehydrogenase: lpdA, lpd, pdhD; 2-oxoglutarate dehydrogenase E2 component (dihydrolipoamide succinyltransferase): sucB (SAMEA3174300_0879).
* L-Glutamate <=> L-Glutamyl-tRNA(Glu). tRNA(Glu) + L-Glutamate + ATP <=> L-Glutamyl-tRNA(Glu) + Diphosphate + AMP (R05578, EC 6.1.1.17). Catalysed by glutamyl-tRNA synthetase: gltX (SAMEA3174300_1750).
* L-Glutamyl-tRNA(Glu) <=> (S)-4-Amino-5-oxopentanoate. L-Glutamyl-tRNA(Glu) + NADPH + H+ <=> (S)-4-Amino-5-oxopentanoate + tRNA(Glu) + NADP+ (R04109, EC 1.2.1.70). Catalysed by glutamyl-tRNA reductase: hemA (SAMEA3174300_1072).
* (S)-4-Amino-5-oxopentanoate <=> 5-Aminolevulinate. 5-Aminolevulinate <=> (S)-4-Amino-5-oxopentanoate (R02272, EC 5.4.3.8). Catalysed by glutamate-1-semialdehyde 2,1-aminomutase: hemL (SAMEA3174300_1789).
* 5-Aminolevulinate <=> Porphobilinogen. 2 5-Aminolevulinate <=> Porphobilinogen + 2 H2O (R00036, EC 4.2.1.24). Catalysed by porphobilinogen synthase: hemB (SAMEA3174300_0318).
* Porphobilinogen <=> Hydroxymethylbilane. 4 Porphobilinogen + H2O <=> Hydroxymethylbilane + 4 Ammonia (R00084, EC 2.5.1.61). Catalysed by hydroxymethylbilane synthase: hemC (SAMEA3174300_1066).
* Hydroxymethylbilane <=> Uroporphyrinogen III. Hydroxymethylbilane <=> Uroporphyrinogen III + H2O (R03165, EC 4.2.1.75). Catalysed by uroporphyrinogen-III synthase: hemD (SAMEA3174300_1067).
* Uroporphyrinogen III <=> Precorrin 2. 2 S-Adenosyl-L-methionine + Uroporphyrinogen III <=> 2 S-Adenosyl-L-homocysteine + Precorrin 2 (R03194, EC 2.1.1.107). Catalysed by uroporphyrin-III C-methyltransferase: hemX (SAMEA3174300_1068).
* Isocitrate <=> Glyoxylate. Isocitrate <=> Succinate + Glyoxylate (R00479, EC 4.1.3.1). Catalysed by isocitrate/methylisocitrate lyase: prpB_2.
* D-Ribose 5-phosphate <=> 5-Phospho-alpha-D-ribose 1-diphosphate. ATP + D-Ribose 5-phosphate <=> AMP + 5-Phospho-alpha-D-ribose 1-diphosphate (R01049, EC 2.7.6.1). Catalysed by ribose-phosphate pyrophosphokinase: prs (SAMEA3174300_0293).
* L-Serine <=> O-Acetyl-L-serine. L-Serine + Acetyl-CoA <=> O-Acetyl-L-serine + CoA (R00586, EC 2.3.1.30). Catalysed by serine O-acetyltransferase: cysE (SAMEA3174300_0177).
* Hydrogen sulfide + O-Acetyl-L-serine <=> Acetate + L-Cysteine. O-Acetyl-L-serine + Hydrogen sulfide <=> L-Cysteine + Acetate (R00897, EC 2.5.1.47). Catalysed by cysteine synthase: cysK (SAMEA3174300_0866).
* L-Serine <=> 5,10-Methylenetetrahydromethanopterin. L-Serine + 5,6,7,8-Tetrahydromethanopterin <=> 5,10-Methylenetetrahydromethanopterin + Glycine + H2O (R09099, EC 2.1.2.1). Catalysed by glycine hydroxymethyltransferase: glyA.
* 2-Phospho-D-glycerate <=> 3-Phospho-D-glycerate (R01518, EC 5.4.2.11). Catalysed by 2,3-bisphosphoglycerate-dependent phosphoglycerate mutase: gpmA_2 (SAMEA3174300_1777).
* alpha-D-Glucose 6-phosphate <=> beta-D-Fructose 6-phosphate (R02740, EC 5.3.1.9). Catalysed by glucose-6-phosphate isomerase: pgi2.
* 4-Maleylacetoacetate <=> 4-Fumarylacetoacetate (R03181, EC 5.2.1.2). Catalysed by maleylacetoacetate isomerase: gst (SAMEA3174300_0905).
* 4-Hydroxybenzoate <=> Phenol. 4-Hydroxybenzoate <=> Phenol + CO2 (R01238, EC 4.1.1.61). Catalysed by flavin prenyltransferase: SAMEA3174300_0654.
* S-Formylglutathione <=> Formate. S-Formylglutathione + H2O <=> Formate + Glutathione (R00527, EC 3.1.2.12). Catalysed by S-formylglutathione hydrolase: SAMEA3174300_0945.
* D-Gluconic acid <=> 2-Keto-D-gluconic acid. D-Gluconic acid + FAD <=> 2-Keto-D-gluconic acid + FADH2 (R01741, EC 1.1.99.3). Catalysed by gluconate 2-dehydrogenase (acceptor) , cytochrome c subunit: adhB_1 (SAMEA3174300_0545).
* L-Aspartate 4-semialdehyde <=> (2S,4S)-4-Hydroxy-2,3,4,5-tetrahydrodipicolinate. L-Aspartate 4-semialdehyde + Pyruvate <=> (2S,4S)-4-Hydroxy-2,3,4,5-tetrahydrodipicolinate + H2O (R10147, EC 4.3.3.7). Catalysed by 4-hydroxy-tetrahydrodipicolinate synthase: dapA (SAMEA3174300_1213).
* Ammonia <=> L-Glutamine. ATP + L-Glutamate + Ammonia <=> ADP + Orthophosphate + L-Glutamine (R00253, EC 6.3.1.2). Catalysed by glutamine synthetase: glnA (SAMEA3174300_2001).
* O-Succinyl-L-homoserine + Hydrogen sulfide <=> L-Homocysteine + Succinate (R01288, EC 2.5.1.-). Catalysed by O-succinylhomoserine sulfhydrylase: metZ (SAMEA3174300_0745).
* D-Glucose 1-phosphate <=> UDP-glucose. UTP + D-Glucose 1-phosphate <=> Diphosphate + UDP-glucose (R00289, EC 2.7.7.9). Catalysed by UTP--glucose-1-phosphate uridylyltransferase: gtaB (SAMEA3174300_0308).
* O-Phospho-L-serine <=> L-Serine. O-Phospho-L-serine + H2O <=> L-Serine + Orthophosphate (R00582, EC 3.1.3.3). Catalysed by phosphoserine phosphatase: serB (SAMEA3174300_0158).
* (R)-Lactate <=> Pyruvate. (R)-Lactate + NAD+ <=> Pyruvate + NADH + H+ (R00704, EC 1.1.1.28). Catalysed by D-lactate dehydrogenase (quinone): dld (SAMEA3174300_0660).
* Ethanol <=> Acetaldehyde. Ethanol + NAD+ <=> Acetaldehyde + NADH + H+ (R00754, EC 1.1.1.1). Catalysed by alcohol dehydrogenase, propanol-preferring: adhA (SAMEA3174300_1348); alcohol dehydrogenase: adhB_2 (SAMEA3174300_1246).
* D-Fructose 1-phosphate <=> Glycerone phosphate. D-Fructose 1-phosphate <=> Glycerone phosphate + D-Glyceraldehyde (R02568, EC 4.1.2.13). Catalysed by fructose-bisphosphate aldolase, class II: fbaA.
* beta-D-Glucose <=> beta-D-Glucose 6-phosphate. ATP + beta-D-Glucose <=> ADP + beta-D-Glucose 6-phosphate (R01600, EC 2.7.1.2). Catalysed by glucokinase: glk (SAMEA3174300_0209).
* alpha-D-Glucose <=> alpha-D-Glucose 6-phosphate. ATP + alpha-D-Glucose <=> ADP + alpha-D-Glucose 6-phosphate (R01786, EC 2.7.1.2). Catalysed by glucokinase: glk.
* D-Glucose 1-phosphate <=> alpha-D-Glucose 6-phosphate (R00959, EC 5.4.2.2). Catalysed by phosphomannomutase / phosphoglucomutase: algC (SAMEA3174300_0446).
* Pyridoxamine <=> Pyridoxal. Pyridoxamine + H2O + Oxygen <=> Pyridoxal + Ammonia + Hydrogen peroxide (R01710, EC 1.4.3.5). Catalysed by pyridoxamine 5'-phosphate oxidase: pdxH (SAMEA3174300_0411).
* Pyridoxine <=> Pyridoxal. Pyridoxine + Oxygen <=> Pyridoxal + Hydrogen peroxide (R01711, EC 1.4.3.5). Catalysed by pyridoxamine 5'-phosphate oxidase: pdxH.
* L-Homoserine <=> O-Phospho-L-homoserine. ATP + L-Homoserine <=> ADP + O-Phospho-L-homoserine (R01771, EC 2.7.1.39). Catalysed by homoserine kinase type II: thrB (SAMEA3174300_1462).
* O-Phospho-L-homoserine <=> L-Threonine. O-Phospho-L-homoserine + H2O <=> L-Threonine + Orthophosphate (R01466, EC 4.2.3.1). Catalysed by threonine synthase: thrC (SAMEA3174300_0477).
* L-Homoserine <=> L-Aspartate 4-semialdehyde. L-Homoserine + NAD+ <=> L-Aspartate 4-semialdehyde + NADH + H+ (R01773, EC 1.1.1.3). Catalysed by homoserine dehydrogenase: hom (SAMEA3174300_0409).
* L-Homoserine <=> L-Aspartate 4-semialdehyde. L-Homoserine + NADP+ <=> L-Aspartate 4-semialdehyde + NADPH + H+ (R01775, EC 1.1.1.3). Catalysed by homoserine dehydrogenase: hom.
* L-Homoserine <=> O-Succinyl-L-homoserine. Succinyl-CoA + L-Homoserine <=> CoA + O-Succinyl-L-homoserine (R01777, EC 2.3.1.46). Catalysed by homoserine O-acetyltransferase/O-succinyltransferase: metX (SAMEA3174300_0587).
* (S)-Lactaldehyde <=> (S)-Lactate. (S)-Lactaldehyde + NAD+ + H2O <=> (S)-Lactate + NADH + H+ (R01446, EC 1.2.1.22). Catalysed by lactaldehyde dehydrogenase / glycolaldehyde dehydrogenase: aldA_2.
* 4-Hydroxyphenylacetate <=> 3,4-Dihydroxyphenylacetate. 4-Hydroxyphenylacetate + Oxygen + NADH + H+ <=> 3,4-Dihydroxyphenylacetate + NAD+ + H2O (R02698, EC 1.14.14.9). Catalysed by flavin reductase (NADH): hpaC (SAMEA3174300_1574).
* N-Succinyl-LL-2,6-diaminoheptanedioate <=> LL-2,6-Diaminoheptanedioate. N-Succinyl-LL-2,6-diaminoheptanedioate + H2O <=> Succinate + LL-2,6-Diaminoheptanedioate (R02734, EC 3.5.1.18). Catalysed by succinyl-diaminopimelate desuccinylase: dapE (SAMEA3174300_1155).
* LL-2,6-Diaminoheptanedioate <=> meso-2,6-Diaminoheptanedioate (R02735, EC 5.1.1.7). Catalysed by diaminopimelate epimerase: dapF (SAMEA3174300_0868).
* meso-2,6-Diaminoheptanedioate <=> L-Lysine. meso-2,6-Diaminoheptanedioate <=> L-Lysine + CO2 (R00451, EC 4.1.1.20). Catalysed by diaminopimelate decarboxylase: lysA_1 (SAMEA3174300_1645).
* O-Phospho-L-serine <=> 3-Phosphonooxypyruvate. O-Phospho-L-serine + 2-Oxoglutarate <=> 3-Phosphonooxypyruvate + L-Glutamate (R04173, EC 2.6.1.52). Catalysed by phosphoserine aminotransferase: serC (SAMEA3174300_1399).
* 2,3,4,5-Tetrahydrodipicolinate <=> (2S,4S)-4-Hydroxy-2,3,4,5-tetrahydrodipicolinate. 2,3,4,5-Tetrahydrodipicolinate + NAD+ + H2O <=> (2S,4S)-4-Hydroxy-2,3,4,5-tetrahydrodipicolinate + NADH + H+ (R04198, EC 1.17.1.8). Catalysed by 4-hydroxy-tetrahydrodipicolinate reductase: dapB (SAMEA3174300_1503).
* 2,3,4,5-Tetrahydrodipicolinate <=> (2S,4S)-4-Hydroxy-2,3,4,5-tetrahydrodipicolinate. 2,3,4,5-Tetrahydrodipicolinate + NADP+ + H2O <=> (2S,4S)-4-Hydroxy-2,3,4,5-tetrahydrodipicolinate + NADPH + H+ (R04199, EC 1.17.1.8). Catalysed by 4-hydroxy-tetrahydrodipicolinate reductase: dapB.
* 2,3,4,5-Tetrahydrodipicolinate <=> N-Succinyl-2-L-amino-6-oxoheptanedioate. Succinyl-CoA + 2,3,4,5-Tetrahydrodipicolinate + H2O <=> CoA + N-Succinyl-2-L-amino-6-oxoheptanedioate (R04365, EC 2.3.1.117). Catalysed by 2,3,4,5-tetrahydropyridine-2,6-dicarboxylate N-succinyltransferase: dapD (SAMEA3174300_1499).
* N-Succinyl-LL-2,6-diaminoheptanedioate <=> N-Succinyl-2-L-amino-6-oxoheptanedioate. N-Succinyl-LL-2,6-diaminoheptanedioate + 2-Oxoglutarate <=> N-Succinyl-2-L-amino-6-oxoheptanedioate + L-Glutamate (R04475, EC 2.6.1.17). Catalysed by acetylornithine/N-succinyldiaminopimelate aminotransferase: argD (SAMEA3174300_0761); N-succinyldiaminopimelate aminotransferase: dapL (SAMEA3174300_0110).
* Chloroacetaldehyde <=> Chloroacetic acid. Chloroacetaldehyde + NAD+ + H2O <=> Chloroacetic acid + NADH + H+ (R05286, EC 1.2.1.3). Catalysed by aldehyde dehydrogenase (NAD+): aldA_1.
* trans-3-Chloro-2-propene-1-ol <=> trans-3-Chloroallyl aldehyde. trans-3-Chloro-2-propene-1-ol + NAD+ <=> trans-3-Chloroallyl aldehyde + NADH + H+ (R05233, EC 1.1.1.1). Catalysed by alcohol dehydrogenase, propanol-preferring: adhA; alcohol dehydrogenase: adhB_2.
* trans-3-Chloroallyl aldehyde <=> trans-3-Chloroacrylic acid. trans-3-Chloroallyl aldehyde + H2O <=> trans-3-Chloroacrylic acid + 2 H+ (R05237, EC 1.2.1.3). Catalysed by aldehyde dehydrogenase (NAD+): aldA_1.
* cis-3-Chloro-2-propene-1-ol <=> cis-3-Chloroallyl aldehyde. cis-3-Chloro-2-propene-1-ol + NAD+ <=> cis-3-Chloroallyl aldehyde + NADH + H+ (R05234, EC 1.1.1.1). Catalysed by alcohol dehydrogenase, propanol-preferring: adhA; alcohol dehydrogenase: adhB_2.
* cis-3-Chloroallyl aldehyde <=> cis-3-Chloroacrylic acid. cis-3-Chloroallyl aldehyde + H2O <=> cis-3-Chloroacrylic acid + 2 H+ (R05238, EC 1.2.1.3). Catalysed by aldehyde dehydrogenase (NAD+): aldA_1.
* Biuret <=> Urea-1-carboxylate. Biuret + H2O <=> Urea-1-carboxylate + Ammonia (R05563, EC 3.5.1.84). Catalysed by biuret amidohydrolase: rutB (SAMEA3174300_0048).
* 1-Hydroxymethylnaphthalene <=> 1-Naphthaldehyde. 1-Hydroxymethylnaphthalene + NAD+ <=> 1-Naphthaldehyde + NADH + H+ (R06917, EC 1.1.1.1). Catalysed by alcohol dehydrogenase, propanol-preferring: adhA; alcohol dehydrogenase: adhB_2.
* (2-Naphthyl)methanol <=> 2-Naphthaldehyde. (2-Naphthyl)methanol + NAD+ <=> 2-Naphthaldehyde + NADH + H+ (R06927, EC 1.1.1.1). Catalysed by alcohol dehydrogenase, propanol-preferring: adhA; alcohol dehydrogenase: adhB_2.
* Ethanol <=> Acetaldehyde. Ethanol + Ubiquinone <=> Acetaldehyde + Ubiquinol (R09479, EC 1.1.5.5). Catalysed by alcohol dehydrogenase (quinone), cytochrome c subunit: adhB_1.

[Other genes on the map]
* fdx_1 (SAMEA3174300_0520): ferredoxin [K04755]

[Modules complete in this genome]
* Pentose phosphate pathway (Pentose phosphate cycle) (M00004)
* Pentose phosphate pathway, oxidative phase, glucose-6P => ribulose-5P (M00006)
* Pentose phosphate pathway, non-oxidative phase, fructose-6P => ribose-5P (M00007)
* Entner-Doudoroff pathway, glucose-6P => glyceraldehyde-3P + pyruvate (M00008)
* Phosphate acetyltransferase-acetate kinase pathway, acetyl-CoA => acetate (M00579)
* CAM (Crassulacean acid metabolism), dark (M00168)
* Methylcitrate cycle (M00982)
